1249652.3 (emmamglass/PATHGENN): Valine, leucine and isoleucine degradation
Organism: Ehrlichia chaffeensis str. Jax
8 reactions and 4 genes.
The model file names no subsystems; reactions are grouped by the subsystem or pathway that their identifiers have in BiGG, VMH, KEGG or MetaCyc, so a group may be only a fragment of its pathway.
Identifiers like dex:HWD60_13890 are KEGG genes, often of other species, which seem to stand in for this genome's matching genes.

reaction | equation | compartment | EC | gene rule | PMID
(S)-3-Hydroxyisobutyryl-CoA hydro-lyase | Methacrylyl-CoA + H2O ⇌ (S)-3-Hydroxyisobutyryl-CoA | cytosol | 4.2.1.17 | dex:HWD60_13890 | -
Enoyl-Coa Hydratase, 3-Hydroxyisovaleryl-Coa Forming | Dimethylacryloyl-CoA + H2O ⇌ 3-Hydroxyisovaleryl-CoA | cytosol | 4.2.1.17 | dex:HWD60_13890 | -
Unsaturated Acyl-Coa Hydratase | 2-methyl-3-hydroxy-butyryl-CoA ⇌ Tiglyl-CoA + H2O | cytosol | 4.2.1.17 | dex:HWD60_13890 | -
Propionyl-Coa Carboxylase | Propionyl-CoA + ATP + H2CO3 → D-methylmalonyl-CoA + ADP + Phosphate + H+ | cytosol | 6.4.1.3 | ech:ECH_0599 or ech:ECH_0487 | -
3-methyl-2-oxobutanoate dehydrogenase, 4-Methyl-2-oxopentanoate transforming | 4MOP + TPP + H+ ⇌ 3-Methyl-1-hydroxybutyl-TPP + CO2 | cytosol | 1.2.4.4 | phm:PSMK_10410 | -
3-methyl-2-oxobutanoate dehydrogenase, 3-Methyl-2-oxopentanoate transforming | 3MOP + TPP + H+ ⇌ 2-Methyl-1-hydroxybutyl-TPP + CO2 | cytosol | 1.2.4.4 | phm:PSMK_10410 | -
3-methyl-2-oxobutanoate dehydrogenase, 2-Methyl-1-hydroxypropyl-ThPP transforming | 2-Methyl-1-hydroxypropyl-TPP + Lipoamide ⇌ TPP + S-(2-Methylpropionyl)-dihydrolipoamide | cytosol | 1.2.4.4 | phm:PSMK_10410 | -
3-methyl-2-oxobutanoate dehydrogenase | TPP + H+ + 3-Methyl-2-oxobutanoate ⇌ CO2 + 2-Methyl-1-hydroxypropyl-TPP | cytosol | 1.2.4.4 | phm:PSMK_10410 | -

Genes: dex:HWD60_13890, phm:PSMK_10410, ech:ECH_0599, ech:ECH_0487